Purine metabolism in Actinomyces sp. oral taxon 172
Subsystem of 712118.0 (lanl/friendlyNets), a genome-scale metabolic model of Actinomyces sp. oral taxon 172. It holds 60 reactions and 42 genes.
The model file names no subsystems; reactions are grouped by the subsystem or pathway that their identifiers have in BiGG, VMH, KEGG or MetaCyc, so a group may be only a fragment of its pathway.

1. XTP pyrophosphohydrolase, EC 3.6.1.-, 3.6.1.19, 3.6.1.66
   XTP + H2O -> XMP + PPi + 2 H+  (cytosol)
   Genes: ERH32596.1

2. Xanthosine-5'-phosphate:L-glutamine amido-ligase (AMP-forming), EC 6.3.5.2
   H2O + ATP + L-Glutamine + XMP -> PPi + AMP + L-Glutamate + 3 H+ + GMP  (cytosol)
   Genes: ERH27499.1 or ERH27499.1

3. Guanosine 5'-monophosphate phosphohydrolase, EC 3.1.3.5
   GMP + H2O -> Guanosine + Phosphate  (cytosol)
   Genes: ERH29909.1 or ERH28594.1 or ERH23681.1 or ERH24323.1

4. guanosine:phosphate alpha-D-ribosyltransferase, EC 2.4.2.1, 2.4.2.15
   Phosphate + Guanosine <-> Guanine + Ribose 1-phosphate  (cytosol)
   Genes: ERH29694.1 or ERH24807.1

5. GMP:diphosphate 5-phospho-alpha-D-ribosyltransferase, EC 2.4.2.22, 2.4.2.7, 2.4.2.8
   PRPP + Guanine -> PPi + H+ + GMP  (cytosol)
   Genes: ERH26047.1 or ERH32008.1

6. ATP:GMP phosphotransferase, EC 2.7.4.8
   ATP + H+ + GMP <-> ADP + GDP  (cytosol)
   Genes: ERH32226.1

7. Deoxyguanosine:orthophosphate ribosyltransferase, EC 2.4.2.1, 2.4.2.4
   Phosphate + Deoxyguanosine <-> Guanine + deoxyribose-1-phosphate  (cytosol)
   Genes: ERH29694.1 or ERH24807.1

8. Deoxyadenosine:orthophosphate ribosyltransferase, EC 2.4.2.1
   Deoxyadenosine + Phosphate <-> Adenine + deoxyribose-1-phosphate  (cytosol)
   Genes: ERH29694.1 or ERH24807.1

9. AMP:diphosphate phospho-D-ribosyltransferase, EC 2.4.2.7, 2.4.2.8
   PRPP + Adenine -> PPi + AMP + H+  (cytosol)
   Genes: ERH33211.1

10. Adenosine:phosphate alpha-D-ribosyltransferase, EC 2.4.2.1
   Phosphate + Adenosine <-> Adenine + Ribose 1-phosphate  (cytosol)
   Genes: ERH29694.1 or ERH24807.1

11. inosine:phosphate alpha-D-ribosyltransferase, EC 2.4.2.1, 2.4.2.15
   Phosphate + Inosine <-> Ribose 1-phosphate + HYXN  (cytosol)
   Genes: ERH29694.1 or ERH24807.1

12. IMP:diphosphate phospho-D-ribosyltransferase, EC 2.4.2.8
   PRPP + HYXN -> IMP + PPi + H+  (cytosol)
   Genes: ERH26047.1

13. IMP:L-aspartate ligase (GDP-forming), EC 6.3.4.4
   GTP + L-Aspartate + IMP -> Phosphate + GDP + 2 H+ + Adenylosuccinate  (cytosol)
   Genes: ERH30578.1

14. N6-(1,2-dicarboxyethyl)AMP AMP-lyase (fumarate-forming), EC 4.3.2.2
   Adenylosuccinate <-> Fumarate + AMP  (cytosol)
   Genes: ERH30784.1 or ERH30784.1

15. 1-(5'-Phosphoribosyl)-5-amino-4-(N-succinocarboxamide)-imidazole AMP-lyase, EC 4.3.2.2
   SAICAR <-> H+ + Fumarate + AICAR  (cytosol)
   Genes: ERH30784.1

16. 1-(5'-Phosphoribosyl)-5-amino-4-imidazolecarboxamide:pyrophosphate phosphoribosyltransferase, EC 2.4.2.7
   AICAR + PPi + H+ <-> 5-Amino-4-imidazolecarboxyamide + PRPP  (cytosol)
   Genes: ERH33211.1

17. 5-phosphoribosylamine:diphosphate phospho-alpha-D-ribosyltransferase (glutamate-amidating), EC 2.4.2.14
   H2O + L-Glutamine + PRPP -> 5-Phosphoribosylamine + PPi + L-Glutamate + H+  (cytosol)
   Genes: ERH21161.1

18. 5-Phospho-D-ribosylamine:glycine ligase (ADP-forming), EC 6.3.4.13
   ATP + Glycine + 5-Phosphoribosylamine -> GAR + ADP + Phosphate + H+  (cytosol)
   Genes: ERH27179.1

19. XMP:pyrophosphate phosphoribosyltransferase, EC 2.4.2.22, 2.4.2.8
   PRPP + XAN -> PPi + H+ + XMP  (cytosol)
   Genes: ERH32008.1

20. Xanthosine 5'-phosphate phosphohydrolase, EC 3.1.3.5
   H2O + XMP -> Xanthosine + Phosphate  (cytosol)
   Genes: ERH29909.1 or ERH28594.1 or ERH23681.1 or ERH24323.1

21. Xanthosine:orthophosphate ribosyltransferase, EC 2.4.2.-, 2.4.2.1
   Phosphate + Xanthosine <-> XAN + Ribose 1-phosphate  (cytosol)
   Genes: ERH29694.1 or ERH24807.1

22. IMP:NAD+ oxidoreductase, EC 1.1.1.205
   H2O + NAD + IMP <-> NADH + H+ + XMP  (cytosol)
   Genes: ERH32082.1 or ERH23682.1

23. 10-Formyltetrahydrofolate:5'-phosphoribosyl-5-amino-4-imidazolecarboxamide formyltransferase, EC 2.1.2.3
   10-Formyltetrahydrofolate + AICAR <-> Tetrahydrofolate + FAICAR  (cytosol)
   Genes: ERH27501.1

24. IMP 1,2-hydrolase (decyclizing), EC 2.1.2.3, 3.5.4.10
   H2O + IMP <-> FAICAR  (cytosol)
   Genes: ERH27501.1

25. Inosine 5'-monophosphate phosphohydrolase, EC 3.1.3.5, 3.1.3.99
   H2O + IMP -> Phosphate + Inosine  (cytosol)
   Genes: ERH28594.1 or ERH23681.1 or ERH24323.1 or ERH29909.1

26. Deoxyinosine:orthophosphate ribosyltransferase, EC 2.4.2.1, 2.4.2.4
   Deoxyinosine + Phosphate <-> HYXN + deoxyribose-1-phosphate  (cytosol)
   Genes: ERH29694.1 or ERH24807.1

27. guanosine-3',5'-bis(diphosphate) 3'-diphosphohydrolase, EC 3.1.7.2
   Guanosine 3',5'-bis(diphosphate) + H2O -> GDP + PPi  (cytosol)
   Genes: ERH33212.1

28. ATP:AMP phosphotransferase, EC 2.7.4.3
   ATP + AMP + H+ <-> 2 ADP  (cytosol)
   Genes: ERH32802.1

29. 2'-Deoxyguanosine 5'-monophosphate phosphohydrolase, EC 3.1.3.5
   dGMP + H2O -> Deoxyguanosine + Phosphate  (cytosol)
   Genes: ERH28594.1 or ERH23681.1 or ERH24323.1 or ERH29909.1

30. 2'-Deoxyguanosine 5'-triphosphate:oxydized-thioredoxin 2'-oxidoreductase, EC 1.17.4.2
   GTP + trdrd -> H2O + dGTP + trdox  (cytosol)
   Genes: ERH23852.1

31. dGTP:pyruvate 2-O-phosphotransferase, EC 2.7.1.40
   dGTP + Pyruvate <-> dGDP + Phosphoenolpyruvate + H+  (cytosol)
   Genes: ERH28866.1

32. dATP:pyruvate 2-O-phosphotransferase, EC 2.7.1.40
   Pyruvate + dATP <-> Phosphoenolpyruvate + H+ + dADP  (cytosol)
   Genes: ERH28866.1

33. ATP:dAMP phosphotransferase, EC 2.7.4.11, 2.7.4.3
   dAMP + ATP + H+ <-> ADP + dADP  (cytosol)
   Genes: ERH32802.1

34. ATP:dADP phosphotransferase, EC 2.7.4.6
   ATP + dADP <-> ADP + dATP  (cytosol)
   Genes: ERH24774.1

35. ATP:(d)GMP phosphotransferase, EC 2.7.4.12, 2.7.4.8
   ATP + H+ + dGMP <-> ADP + dGDP  (cytosol)
   Genes: ERH32226.1

36. ATP:dGDP phosphotransferase, EC 2.7.4.6
   ATP + dGDP <-> ADP + dGTP  (cytosol)
   Genes: ERH24774.1

37. ATP:GDP phosphotransferase, EC 2.7.4.6
   ATP + GDP <-> ADP + GTP  (cytosol)
   Genes: ERH24774.1

38. Adenosine 5'-monophosphate phosphohydrolase, EC 3.1.3.5
   H2O + AMP -> Adenosine + Phosphate  (cytosol)
   Genes: ERH28594.1 or ERH23681.1 or ERH24323.1

39. Adenosine aminohydrolase, EC 3.5.4.4
   H2O + H+ + Adenosine -> NH3 + Inosine  (cytosol)
   Genes: ERH23373.1 or ERH26280.1

40. P1,P4-bis(5'-adenosyl)-tetraphosphate adenylohydrolase, EC 3.6.1.17, 3.6.1.61
   AppppA + H2O <-> ATP + AMP + H+  (cytosol)
   Genes: ERH26228.1

41. ATP:IDP phosphotransferase, EC 2.7.4.6
   IDP + ATP <-> ADP + ITP  (cytosol)
   Genes: ERH24774.1

42. Inosine 5'-triphosphate pyrophosphohydrolase, EC 3.6.1.-, 3.6.1.19, 3.6.1.8
   ITP + H2O -> PPi + 2 H+ + IMP  (cytosol)
   Genes: ERH32596.1

43. ADPribose ribophosphohydrolase, EC 3.6.1.-, 3.6.1.13, 3.6.1.21
   ADPribose + H2O -> AMP + 2 H+ + ribose-5-phosphate  (cytosol)
   Genes: ERH29646.1

44. 2'-Deoxyadenosine 5'-diphosphate:oxidized-thioredoxin 2'-oxidoreductase, EC 1.17.4.1
   ADP + trdrd -> H2O + dADP + trdox  (cytosol)
   Genes: ERH26694.1 and ERH26665.1 and ERH26666.1

45. GTP:pyruvate 2-O-phosphotransferase, EC 2.7.1.40
   Pyruvate + GTP -> GDP + Phosphoenolpyruvate + H+  (cytosol)
   Genes: ERH28866.1

46. ATP:GTP 3'-diphosphotransferase, EC 2.7.6.5
   ATP + GTP -> Guanosine 5'-triphosphate,3'-diphosphate + AMP + 2 H+  (cytosol)
   Genes: ERH33212.1

47. ATP diphosphate-lyase (cyclizing; 3',5'-cyclic-AMP-forming), EC 4.6.1.1
   ATP -> cAMP + PPi + H+  (cytosol)
   Genes: ERH32174.1

48. GTP phosphohydrolase (vesicle-releasing), EC 3.6.1.15, 3.6.1.5, 3.6.5.1
   H2O + GTP -> Phosphate + GDP + H+  (cytosol)
   Genes: ERH24095.1

49. 5'-Phosphoribosylformylglycinamide:L-glutamine amido-ligase (ADP-forming), EC 6.3.5.3
   N-Formyl-GAR + H2O + ATP + L-Glutamine -> ADP + Phosphate + L-Glutamate + H+ + 5'-Phosphoribosylformylglycinamidine  (cytosol)
   Genes: ERH27175.1 and ERH27176.1 and ERH27177.1

50. 2-(Formamido)-N1-(5-phosphoribosyl)acetamidine cyclo-ligase (ADP-forming), EC 6.3.3.1
   5'-Phosphoribosylformylglycinamidine + ATP -> AIR + ADP + Phosphate + H+  (cytosol)
   Genes: ERH21162.1

51. 5-amino-1-(5-phospho-D-ribosyl)imidazole:carbon-dioxide ligase (ADP-forming), EC 6.3.4.18
   ATP + H2CO3 + AIR -> ADP + Phosphate + H+ + 5-phosphoribosyl-5-carboxyaminoimidazole  (cytosol)
   Genes: ERH32177.1

52. 5-carboxyamino-1-(5-phospho-D-ribosyl)imidazole carboxymutase, EC 5.4.99.18
   5-phosphoribosyl-5-carboxyaminoimidazole <-> 5'-Phosphoribosyl-4-carboxy-5-aminoimidazole  (cytosol)
   Genes: ERH32178.1

53. 1-(5-Phosphoribosyl)-5-amino-4-carboxyimidazole:L-aspartate ligase (ADP-forming), EC 6.3.2.6
   5'-Phosphoribosyl-4-carboxy-5-aminoimidazole + ATP + L-Aspartate -> SAICAR + ADP + Phosphate + H+  (cytosol)
   Genes: ERH27178.1

54. 2'-Deoxyadenosine 5'-monophosphate phosphohydrolase, EC 3.1.3.5
   H2O + dAMP -> Phosphate + Deoxyadenosine  (cytosol)
   Genes: ERH29909.1 or ERH28594.1 or ERH23681.1 or ERH24323.1

55. Deoxyadenosine aminohydrolase, EC 3.5.4.4
   H2O + H+ + Deoxyadenosine -> NH3 + Deoxyinosine  (cytosol)
   Genes: ERH23373.1 or ERH26280.1

56. 2'-Deoxyguanosine 5'-diphosphate:oxidized-thioredoxin 2'-oxidoreductase, EC 1.17.4.1
   GDP + trdrd -> H2O + dGDP + trdox  (cytosol)
   Genes: (ERH26694.1 and ERH26665.1 and ERH26666.1) or ERH30675.1

57. 2'-Deoxyinosine-5'-triphosphate pyrophosphohydrolase, EC 3.6.1.-, 3.6.1.19
   dITP + H2O -> dIMP + PPi + 2 H+  (cytosol)
   Genes: ERH32596.1

58. 2'-Deoxyadenosine 5'-triphosphate:oxydized-thioredoxin 2'-oxidoreductase, EC 1.17.4.2
   ATP + trdrd -> H2O + dATP + trdox  (cytosol)
   Genes: ERH23852.1

59. 5-hydroxy-2-oxo-4-ureido-2,5-dihydro-1H-imidazole-5-carboxylate carboxy-lyase [(S)-allantoin-forming], EC 4.1.1.97
   5-Hydroxy-2-oxo-4-ureido-2,5-dihydro-1H-imidazole-5-carboxylate + H+ -> (S)-(+)-allantoin + CO2  (cytosol)
   Genes: ERH23662.1

60. rxn04457
   5-Hydroxy-2-oxo-4-ureido-2,5-dihydro-1H-imidazole-5-carboxylate -> (R)-Allantoin + CO2  (cytosol)

Genes: ERH26047.1, ERH29694.1, ERH24807.1, ERH30784.1, ERH33211.1, ERH32596.1, ERH33212.1, ERH32802.1, ERH29909.1, ERH28594.1, ERH23681.1, ERH24323.1, ERH28866.1, ERH27499.1, ERH23852.1, ERH21161.1, ERH24774.1, ERH30578.1, ERH32226.1, ERH26228.1, ERH32008.1, ERH27178.1, ERH27501.1, ERH32178.1, ERH29646.1, ERH27179.1, ERH26694.1, ERH26665.1, ERH26666.1, ERH32174.1, ERH21162.1, ERH32082.1, ERH23682.1, ERH24095.1, ERH27175.1, ERH27176.1, ERH27177.1, ERH30675.1, ERH32177.1, ERH23373.1, ERH26280.1, ERH23662.1